Glycerolipid metabolism in Burkholderia pseudomallei (strain 1106a)
Subsystem of Path2Models BMID000000140628, a genome-scale metabolic model of Burkholderia pseudomallei (strain 1106a). It holds 15 reactions and 37 genes.
The model assigns no subsystems; reactions are grouped by the KEGG pathway of their KEGG reaction, so a group may be only a fragment of its pathway. Arrows are two-way because the pipeline did not curate directions.

1. ATP:(R)-glycerate 3-phosphotransferase (MNXR2756_i), EC 2.7.1.31
   H(+) + 3-phospho-D-glycerate + ADP <=> D-glycerate + ATP  (intracellular)
   Genes: BURPS1106A_2368 or BURPS1106A_A0173 or MetaCyc_GHVF_4258_MONOMER or MetaCyc_GHVF_2367_MONOMER

2. D-Glyceraldehyde:NAD+ oxidoreductase (MNXR2740_i), EC 1.2.1.3
   H2O + D-glyceraldehyde + NAD(+) <=> 2 H(+) + NADH(2-) + D-glycerate  (intracellular)
   Genes: BURPS1106A_1083 or BURPS1106A_2184 or BURPS1106A_4008 or BURPS1106A_A0435 or BURPS1106A_A1242 or BURPS1106A_A1983 or MetaCyc_GHVF_4577_MONOMER or MetaCyc_GHVF_4728_MONOMER or MetaCyc_GHVF_4901_MONOMER or MetaCyc_GHVF_5325_MONOMER or MetaCyc_GHVF_6631_MONOMER

3. glycerol:NAD+ 2-oxidoreductase (MNXR2755_i), EC 1.1.1.1, 1.1.1.14, 1.1.1.287, 1.1.1.6, 1.1.99.22
   H(+) + NADH(2-) + glycerone <=> NAD(+) + alditol  (intracellular)

4. ATP:glycerol 3-phosphotransferase (MNXR2771_i), EC 2.7.1.30
   H(+) + sn-glycerol 3-phosphate(2-) + ADP <=> ATP + alditol  (intracellular)
   Genes: BURPS1106A_0739 or MetaCyc_GHVF_738_MONOMER

5. sn-glycerol-3-phosphate phosphohydrolase (MNXR2452_i), EC 3.1.3.21
   H2O + sn-glycerol 3-phosphate(2-) <=> alditol + phosphate  (intracellular)
   Genes: BURPS1106A_0739

6. 1-acylglycerol acylhydrolase (MNXR26352_i), EC 3.1.1.23, 3.1.1.79
   H2O + a monoacylglycerol <=> H(+) + fatty acid anion + alditol  (intracellular)

7. triacylglycerol acylhydrolase (MNXR32817_i), EC 3.1.1.3, 3.1.1.34, 3.1.1.79
   H2O + a triacylglycerol <=> H(+) + 1,2-diacyl-sn-glycerol + fatty acid anion  (intracellular)
   Genes: BURPS1106A_A2366 or BURPS1106A_A3138 or MetaCyc_GHVF_6448_MONOMER or MetaCyc_GHVF_7220_MONOMER

8. 1,2-diacyl-sn-glycerol acylhydrolase (MNXR26420_i), EC 3.1.1.-, 3.1.1.3, 3.1.1.79
   H2O + 1,2-diacyl-sn-glycerol <=> H(+) + a monoacylglycerol + fatty acid anion  (intracellular)
   Genes: BURPS1106A_A2366 or BURPS1106A_A3138

9. ATP:1,2-diacylglycerol 3-phosphotransferase (MNXR1417_i), EC 2.7.1.107
   H(+) + a 1,2-diacylglycerol-3-phosphate + ADP <=> ATP + 1,2-diacyl-sn-glycerol  (intracellular)
   Genes: BURPS1106A_1273 or MetaCyc_GHVF_1272_MONOMER

10. 1,2-diacyl-sn-glycerol 3-phosphate phosphohydrolase (MNXR4097_i), EC 3.1.3.4, 3.1.3.81
   1,2-diacyl-sn-glycerol + phosphate <=> a 1,2-diacylglycerol-3-phosphate + H2O  (intracellular)
   Genes: BURPS1106A_1273

11. acyl-CoA:1-acyl-sn-glycerol-3-phosphate 2-O-acyltransferase (MNXR7806_i), EC 2.3.1.51
   a 1,2-diacylglycerol-3-phosphate + CoA <=> 1-acyl-sn-glycerol 3-phosphate + acyl-CoA  (intracellular)
   Genes: BURPS1106A_0714 or BURPS1106A_3143 or MetaCyc_GHVF_713_MONOMER

12. acyl-CoA:sn-glycerol-3-phosphate 1-O-acyltransferase (MNXR6027_i), EC 2.3.1.15
   CoA + 1-acyl-sn-glycerol 3-phosphate <=> acyl-CoA + sn-glycerol 3-phosphate(2-)  (intracellular)
   Genes: BURPS1106A_0918 or BURPS1106A_2854 or MetaCyc_GHVF_917_MONOMER or MetaCyc_GHVF_2854_MONOMER

13. acyl-CoA:1,2-diacyl-sn-glycerol O-acyltransferase (MNXR5828_i), EC 2.3.1.20
   CoA + a triacylglycerol <=> acyl-CoA + 1,2-diacyl-sn-glycerol  (intracellular)
   Genes: BURPS1106A_A2366 or BURPS1106A_A3138

14. ATP:glycerone phosphotransferase (MNXR1537_i), EC 2.7.1.29
   H(+) + ADP + glycerone phosphate <=> ATP + glycerone  (intracellular)
   Genes: BURPS1106A_2108 or BURPS1106A_A0365 or BURPS1106A_A0366 or MetaCyc_GHVF_2108_MONOMER or MetaCyc_GHVF_4450_MONOMER or MetaCyc_GHVF_4451_MONOMER

15. Digalactosyl-diacylglycerol galactohydrolase (MNXR36039_i), EC 3.2.1.22
   3-[alpha-D-galactosyl-(1->6)-beta-D-galactosyl]-1,2-diacyl-sn-glycerol + H2O <=> D-galactopyranose + 1,2-diacyl-3-beta-D-galactosyl-sn-glycerol  (intracellular)
   Genes: BURPS1106A_A2815